bin94.mdl (vicru93/Community-scale-metabolic-modelling-in-AD): Cofactor and Prosthetic Group Biosynthesis
Organism: an organism or community that the file does not name
5 reactions and 2 genes.
The model file names no subsystems; reactions are grouped by the subsystem or pathway that their identifiers have in BiGG, VMH, KEGG or MetaCyc, so a group may be only a fragment of its pathway.

- ATP + 1-Deoxy-D-xylulose → ADP + H+ + 1-deoxy-D-xylulose5-phosphate in the cytosol. 1-Deoxy-D-xylulose kinase (EC 2.7.1.-), encoded by bin94.fa_assembly.RAST.CDS.268 and bin94.fa_assembly.RAST.CDS.268_mRNA.
- 2-Octaprenyl-6-methoxyphenol + 3 H2O + 2 ATP + NAD → 2-Octaprenyl-6-methoxy-1,4-benzoquinol + NADH + 2 ADP + 2 Phosphate + 3 H+ in the cytosol. 2-octaprenyl-6-methoxyphenol hydroxylase (anaerobic), no gene assigned.
- ProtoporphyrinogenIX + 3 Fumarate → 3 Succinate + Protoporphyrin in the cytosol. protoporphyrinogen oxidase (anaerobic) (EC 1.3.3.4), no gene assigned.
- 2-Octaprenyl3-methyl-6-methoxy- 1,4-benzoquinol + 3 H2O + 2 ATP + NAD → NADH + 2 ADP + 2 Phosphate + 3 H+ + 2-Octaprenyl-3-methyl-5-hydroxy-6-methoxy-1,4-benzoquinol in the cytosol. 2-Octaprenyl-3-methyl-6-methoxy-1,4-benzoquinol hydroxylase (anaerobic), no gene assigned.
- 2-Octaprenylphenol + 3 H2O + 2 ATP + NAD → 2-Octaprenyl-6-hydroxyphenol + NADH + 2 ADP + 2 Phosphate + 3 H+ in the cytosol. 2-Octaprenylphenol hydroxylase (anaerobic), no gene assigned.